# Biosynthesis of various other secondary metabolites - Serratia plymuthica S13
KEGG pathway sry00997
Organism: Serratia plymuthica S13 (Prokaryotes > Bacteria > Enterobacteria > Serratia)
The steps and any description are KEGG's general ones. This genome's genes are matched to them by orthology.
Class: Metabolism > Biosynthesis of other secondary metabolites

[Paerucumarin biosynthesis, tyrosine => paerucumarin (module M01068, partly present)]
Step 1: L-Tyrosine => (2S)-3-(4-Hydroxyphenyl)-2-isocyanopropanoate. L-Tyrosine + D-Ribulose 5-phosphate <=> (2S)-3-(4-Hydroxyphenyl)-2-isocyanopropanoate + Hydroxyacetone + Formaldehyde + Orthophosphate + H2O (R12150, EC 4.1.99.24). Catalysed by L-tyrosine isonitrile synthase: M621_03035.
Step 2: (2S)-3-(4-Hydroxyphenyl)-2-isocyanopropanoate => (2E)-3-(4-Hydroxyphenyl)-2-isocyanoprop-2-enoate. (2S)-3-(4-Hydroxyphenyl)-2-isocyanopropanoate + 2-Oxoglutarate + Oxygen <=> (2E)-3-(4-Hydroxyphenyl)-2-isocyanoprop-2-enoate + Succinate + CO2 + H2O (R12081, EC 1.14.20.9). Catalysed by L-tyrosine isonitrile desaturase/decarboxylase: M621_03040.
Step 3: (2E)-3-(4-Hydroxyphenyl)-2-isocyanoprop-2-enoate => Paerucumarin. Reaction R12884. No gene is listed for this step.
